One subsystem of Escherichia coli W3110 (ModelSEED/ProjectNotebooks), a genome-scale metabolic model of Escherichia coli str. K-12 substr. W3110: 25 reactions and 18 genes.
The model file names no subsystems; reactions are grouped by the subsystem or pathway that their identifiers have in BiGG, VMH, KEGG or MetaCyc, so a group may be only a fragment of its pathway.

1. 5-Aminolevulinate hydro-lyase(adding 5-aminolevulinate and, EC 4.2.1.24
   2 5-Aminolevulinate -> 2 H2O + H+ + Porphobilinogen  (cytosol)
   Genes: peg_356

2. Porphobilinogen ammonia-lyase (polymerizing), EC 2.5.1.61, 4.3.1.8
   H2O + 4 Porphobilinogen -> Hydroxymethylbilane + 4 NH3  (cytosol)
   Genes: peg_3331

3. Hydroxymethylbilane hydro-lyase(cyclizing), EC 4.2.1.75
   Hydroxymethylbilane <-> UroporphyrinogenIII + H2O  (cytosol)
   Genes: peg_3332

4. S-Adenosyl-L-methionine:uroporphyrin-III C-methyltransferase, EC 2.1.1.107
   UroporphyrinogenIII + 2 S-Adenosyl-L-methionine <-> 2 S-Adenosyl-homocysteine + Precorrin 2 + 2 H+  (cytosol)
   Genes: peg_3757

5. S-Adenosyl-L-methionine:uroporphyrin-III C-methyltransferase, EC 1.3.1.76
   NAD + Precorrin 2 <-> NADH + H+ + Sirohydrochlorin  (cytosol)
   Genes: peg_3757

6. S-Adenosyl-L-methionine:uroporphyrin-III C-methyltransferase, EC 4.99.1.4
   2 H+ + Siroheme <-> Fe2+ + Sirohydrochlorin  (cytosol)
   Genes: peg_3757

7. Fe(II):oxygen oxidoreductase, EC 1.16.3.1
   O2 + 4 H+ + 4 Fe2+ <-> 2 H2O + 4 fe3  (cytosol)
   Genes: peg_779

8. Protoporphyrin ferro-lyase, EC 4.99.1.1
   Fe2+ + Protoporphyrin <-> Heme + 2 H+  (cytosol)
   Genes: peg_460

9. Heme O synthase, EC 2.5.1.-
   Heme + H2O + Farnesyldiphosphate <-> hemeO + PPi  (cytosol)
   Genes: peg_414

10. Uroporphyrinogen-III carboxy-lyase, EC 4.1.1.37
   UroporphyrinogenIII + 4 H+ <-> CoproporphyrinogenIII + 4 CO2  (cytosol)
   Genes: peg_3157

11. Coproporphyrinogen:oxygen oxidoreductase(decarboxylating), EC 1.3.3.3
   O2 + CoproporphyrinogenIII + 2 H+ <-> 2 CO2 + 2 H2O + ProtoporphyrinogenIX  (cytosol)
   Genes: peg_2366

12. coproporphyrinogen-III:S-adenosyl-L-methionine, EC 1.3.98.3, 1.3.99.22
   CoproporphyrinogenIII + 2 S-Adenosyl-L-methionine <-> 2 CO2 + ProtoporphyrinogenIX + 2 5'-Deoxyadenosine + 2 L-Methionine  (cytosol)
   Genes: peg_3277

13. ATP:cob(I)yrinic acid-a,c-diamide Cobeta-adenosyltransferase, EC 2.5.1.17
   Cob(I)yrinate diamide + ATP <-> Adenosyl cobyrinate diamide + Triphosphate  (cytosol)
   Genes: peg_1232

14. ATP:cobinamide Cobeta-adenosyltransferase, EC 2.5.1.17
   Cobinamide + ATP <-> Adenosyl cobinamide + Triphosphate  (cytosol)
   Genes: peg_1232

15. cob(I)alamin adenosyltransferase, EC 2.5.1.17
   Cbl + ATP <-> Calomide + Triphosphate  (cytosol)
   Genes: peg_1232

16. Adenosylcobalamin 5'-phosphate synthase, EC 2.7.8.26
   alpha-Ribazole + Adenosylcobinamide-GDP <-> Calomide + GMP  (cytosol)
   Genes: peg_1929

17. Adenosyl cobinamide kinase, EC 2.7.1.156
   Adenosyl cobinamide + ATP <-> H+ + Adenosyl cobinamide phosphate + ADP  (cytosol)
   Genes: peg_1930

18. Adenosyl cobinamide phosphate guanyltransferase, EC 2.7.7.62
   H+ + Adenosyl cobinamide phosphate + GTP <-> PPi + Adenosylcobinamide-GDP  (cytosol)
   Genes: peg_1930

19. rxn04413, EC 2.7.1.156
   Adenosyl cobinamide + GTP <-> GDP + H+ + Adenosyl cobinamide phosphate  (cytosol)
   Genes: peg_1930

20. (S)-4-Amino-5-oxopentanoate 4,5-aminomutase, EC 5.4.3.8
   5-Aminolevulinate <-> L-Glutamate1-semialdehyde  (cytosol)
   Genes: peg_151

21. L-glutamate-semialdehyde: NADP+, EC 1.2.1.70
   NADPH + H+ + L-Glutamyl-tRNA-Glu <-> NADP + tRNA-Glu + L-Glutamate1-semialdehyde  (cytosol)
   Genes: peg_1171

22. L-Glutamate:tRNA(Glu) ligase (AMP-forming), EC 6.1.1.17, 6.1.1.24
   H+ + tRNA-Glu + L-Glutamate + ATP -> AMP + PPi + L-Glutamyl-tRNA-Glu  (cytosol)
   Genes: peg_2333

23. Nicotinate-nucleotide:dimethylbenzimidazole, EC 2.4.2.21
   Dimethylbenzimidazole + Nicotinate ribonucleotide <-> Niacin + H+ + alpha-Ribazole 5'-phosphate  (cytosol)
   Genes: peg_1928

24. alpha-ribazole 5-phosphate phosphatase, EC 3.1.3.73
   H2O + alpha-Ribazole 5'-phosphate -> Phosphate + H+ + alpha-Ribazole  (cytosol)
   Genes: peg_623

25. Uroporphyrinogen I carboxy-lyase, EC 4.1.1.37
   4 H+ + UroporphyrinogenI <-> 4 CO2 + CoproporphyrinogenI  (cytosol)
   Genes: peg_3157

Genes: peg_3757, peg_2366, peg_1171, peg_1929, peg_1930, peg_356, peg_1232, peg_779, peg_3157, peg_623, peg_3331, peg_3332, peg_151, peg_2333, peg_3277, peg_414, peg_1928, peg_460

Subsystem: Porphyrin and chlorophyll metabolism